Model Exported from COBRA Toolbox (emilpaulitz/PCM): genome-scale metabolic model of an organism or community that the file does not name
File Cannabis_sativa.pcm.v1.xml in the GitHub repository emilpaulitz/PCM.

The model has 1271 reactions, 1203 metabolites and 1100 genes. Metabolites by compartment: chloroplast 919, chloroplastMembrane 98, plastoglobuli 96, cytosol 77, outerChloroplastEnvelopeMembrane 12, thylakoidLumen 1.

Subsystems (reactions, genes):
- SLIME pseudo reaction: 210, 0
- Reactions with no subsystem: 109, 188
- transport: 82, 5
- export: 52, 0
- Nucleotide metabolism: 47, 49
- 2-Oxocarboxylic acid metabolism: 44, 51
- fatty acid synthesis: 42, 23
- Purine metabolism: 39, 64
- Pyrimidine metabolism: 32, 49
- Carotenoid metabolism: 30, 13
- porphyrin and chlorophyll metabolism: 26, 32
- Arginine and proline metabolism: 25, 61
- import: 25, 0
- Alanine, aspartate and glutamate metabolism: 24, 48
- Cysteine and methionine metabolism: 23, 38
- Valine, leucine and isoleucine biosynthesis: 22, 18
- Starch and sucrose metabolism: 22, 40
- terpenoid backbone biosynthesis: 21, 39
- exchange: 21, 0
- lipid remodeling, cold stress: 20, 1
- Pyruvate metabolism: 19, 43
- Calvin-Benson cycle: 19, 34
- Glycine, serine and threonine metabolism: 19, 31
- Aminoacyl-tRNA biosynthesis: 19, 18
- galactolipid synthesis, prokaryotic pathway: 18, 3
- Nicotinate and nicotinamide metabolism: 14, 47
- Phenylalanine, tyrosine and tryptophan biosynthesis: 14, 24
- Ubiquinone and other terpenoid-quinone biosynthesis: 14, 4
- pseudo reaction: 13, 0
- Pantothenate and CoA biosynthesis: 13, 15
- Valine, leucine and isoleucine degradation: 13, 43
- Glycolysis / Gluconeogenesis: 12, 33
- Glyoxylate and dicarboxylate metabolism: 12, 23
- Riboflavin metabolism: 12, 4
- Histidine metabolism: 12, 19
- Fructose and mannose metabolism: 11, 29
- MetaCyc:Calvin-Benson-Bassham cycle: 11, 25
- Phylloquinone biosynthesis: 11, 0
- MetaCyc:gluconeogenesis I: 10, 18
- Butanoate metabolism: 10, 27
- MetaCyc:glycolysis I (from glucose 6-phosphate): 10, 23
- MetaCyc:L-histidine biosynthesis: 10, 14
- MetaCyc:glycolysis II (from fructose 6-phosphate): 9, 20
- Propanoate metabolism: 9, 19
- MetaCyc:L-arginine biosynthesis II (acetyl cycle): 9, 15
- Galactose metabolism: 9, 11
- Nitrogen metabolism: 8, 10
- photorespiration: 8, 16
- Pentose phosphate pathway: 8, 11
- Oxidative phosphate pentose cycle: 8, 20
- MetaCyc:methylerythritol phosphate pathway II: 8, 16
- Strigol biosynthesis: 8, 4
- MetaCyc:L-valine biosynthesis: 7, 7
- Tyrosine metabolism: 7, 18
- Lightreactions: 7, 62
- Glutathione metabolism: 7, 12
- Water-water cycle: 7, 47
- Lysine biosynthesis: 7, 14
- MetaCyc:L-lysine biosynthesis VI: 7, 15
- MetaCyc:Rubisco shunt: 7, 21
- MetaCyc:glycolysis IV: 7, 17
- MetaCyc:sucrose biosynthesis I (from photosynthesis): 7, 20
- Shikimate Pathway: 7, 11
- Selenocompound metabolism: 7, 14
- MetaCyc:NAD salvage (plants): 7, 39
- MetaCyc:2-carboxy-1,4-naphthoquinol biosynthesis: 7, 0
- Biosynthesis of various nucleotide sugars: 7, 17
- MetaCyc:NAD de novo biosynthesis I: 6, 7
- MetaCyc:L-tryptophan biosynthesis: 6, 12
- glycerophospholipid metabolism: 6, 9
- MetaCyc:L-leucine biosynthesis: 6, 7
- IMP synthesis: 6, 12
- starch degradation: 6, 10
- galactolipid synthesis, eukaryotic pathway: 6, 2
- terpenoid backbone biosynthesis, MEP/DOXP pathway: 6, 12
- THF biosynthesis: 6, 7
- Tryptophan metabolism: 6, 37
- MetaCyc:1,4-dihydroxy-2-naphthoate biosynthesis II (plants): 6, 0
- C5-Branched dibasic acid metabolism: 5, 5
- MetaCyc:L-citrulline biosynthesis: 5, 11
- MetaCyc:flavin biosynthesis I (bacteria and plants): 5, 0
- Inositol phosphate metabolism: 5, 5
- MetaCyc:urea cycle: 5, 10
- MetaCyc:inosine-5'-phosphate biosynthesis II: 5, 9
- MetaCyc:UMP biosynthesis I: 5, 9
- MetaCyc:chorismate biosynthesis from 3-dehydroquinate: 5, 6
- MetaCyc:L-ornithine biosynthesis I: 5, 5
- MetaCyc:methylerythritol phosphate pathway I: 5, 12
- ABA precursors: 5, 2
- Thiamine metabolism: 5, 6
- MetaCyc:tetrahydrofolate biosynthesis II: 5, 11
- Plastoquinone biosynthesis: 5, 9
- MetaCyc:vitamin E biosynthesis (tocopherols): 5, 4
- Biotin metabolism: 5, 3
- MetaCyc:adenosine nucleotides degradation I: 5, 9
- MetaCyc:nitrogen remobilization from senescing leaves: 4, 11
- MetaCyc:pyrimidine ribonucleotides interconversion: 4, 2
- MetaCyc:TCA cycle II (plants and fungi): 4, 6
- MetaCyc:TCA cycle variation V (plant): 4, 6
- MetaCyc:pentose phosphate pathway (oxidative branch) I: 4, 10
- MetaCyc:gamma-glutamyl cycle (plant pathway): 4, 9
- Sulfur metabolism: 4, 5
- MetaCyc:5-aminoimidazole ribonucleotide biosynthesis I: 4, 6
- MetaCyc:L-arginine biosynthesis I (via L-ornithine): 4, 9
- Glucosinolate biosynthesis: 4, 3
- MetaCyc:L-leucine degradation I: 4, 14
- MetaCyc:L-isoleucine degradation I: 4, 11
- MetaCyc:tetrapyrrole biosynthesis I (from glutamate): 4, 4
- MetaCyc:UDP-N-acetyl-D-glucosamine biosynthesis II: 4, 9
- MetaCyc:sucrose biosynthesis II: 4, 13
- MetaCyc:3,8-divinyl-chlorophyllide a biosynthesis I (aerobic, light-dependent): 4, 9
- MetaCyc:D-galactose degradation I (Leloir pathway): 4, 3
- MetaCyc:stachyose degradation: 4, 6
- glycerolipid metabolism: 4, 4
- cytokinin biosynthesis: 4, 0
- MetaCyc:S-methyl-5-thio-alpha-D-ribose 1-phosphate degradation I: 4, 7
- Vitamin B6 metabolism: 4, 7
- MetaCyc:pyrimidine deoxyribonucleotides de novo biosynthesis I: 4, 1
- MetaCyc:pyrimidine deoxyribonucleotides de novo biosynthesis II: 4, 1
- Porphyrin metabolism: 4, 7
- MetaCyc:NAD salvage pathway V (PNC V cycle): 4, 35
- Ascorbate and aldarate metabolism: 4, 17
- MetaCyc:Inorganic Nitrogen Assimilation: 3, 8
- MetaCyc:adenosine ribonucleotides de novo biosynthesis: 3, 10
- MetaCyc:guanosine ribonucleotides de novo biosynthesis: 3, 1
- MetaCyc:glyoxylate cycle: 3, 5
- MetaCyc:L-serine biosynthesis I: 3, 6
- MetaCyc:L-phenylalanine degradation III: 3, 13
- MetaCyc:pentose phosphate pathway (non-oxidative branch) I: 3, 8
- MetaCyc:purine deoxyribonucleosides salvage: 3, 3
- MetaCyc:L-valine degradation I: 3, 24
- MetaCyc:photorespiration I: 3, 7
- MetaCyc:photorespiration III: 3, 7
- MetaCyc:ornithine-citrulline shuttle: 3, 8
- Fatty acid metabolism: 3, 4
- MetaCyc:L-phenylalanine biosynthesis II: 3, 4
- MetaCyc:L-isoleucine biosynthesis I (from threonine): 3, 5
- MetaCyc:starch biosynthesis: 3, 10
- MetaCyc:sucrose degradation II (sucrose synthase): 3, 6
- MetaCyc:heme b biosynthesis I (aerobic): 3, 7
- MetaCyc:L-Ndelta-acetylornithine biosynthesis: 3, 2
- MetaCyc:L-arginine degradation VI (arginase 2 pathway): 3, 2
- Lysine degradation: 3, 10
- MetaCyc:assimilatory sulfate reduction II: 3, 5
- sulfur assimilation: 3, 5
- MetaCyc:assimilatory sulfate reduction IV: 3, 5
- MetaCyc:dTDP-beta-L-rhamnose biosynthesis: 3, 4
- starch synthesis: 3, 7
- MetaCyc:D-galactose detoxification: 3, 6
- lysine synthesis: 3, 6
- diacylglycerol synthesis, chloroplast: 3, 0
- MetaCyc:NAD(P)/NADPH interconversion: 3, 9
- Exchange and demand reactions: 3, 0
- MetaCyc:pyrimidine ribonucleosides salvage I: 3, 3
- MetaCyc:L-tyrosine degradation I: 3, 16
- MetaCyc:phytyl diphosphate biosynthesis: 3, 6
- Phenylpropanoid biosynthesis: 3, 11
- MetaCyc:phylloquinol biosynthesis: 3, 1
- MetaCyc:uracil degradation I (reductive): 3, 2
- Steroid biosynthesis: 3, 15
- MetaCyc:ketogenesis: 3, 9
- MetaCyc:allantoin degradation to ureidoglycolate II (ammonia producing): 3, 5
- Cyanoamino acid metabolism: 3, 10
- MetaCyc:L-glutamate degradation IV: 3, 12
- MetaCyc:5-deoxystrigol biosynthesis: 3, 3
- MetaCyc:ammonia assimilation cycle II: 2, 8
- MetaCyc:glutamate-glutamine shuttle: 2, 8
- MetaCyc:ammonia assimilation cycle I: 2, 5
- MetaCyc:UTP and CTP de novo biosynthesis: 2, 2
- MetaCyc:L-alanine degradation II (to D-lactate): 2, 4
- MetaCyc:reactive oxygen species degradation: 2, 2
- MetaCyc:superoxide radicals degradation: 2, 2
- MetaCyc:malate-oxaloacetate shuttle II: 2, 2
- MetaCyc:L-homoserine biosynthesis: 2, 8
- MetaCyc:CMP phosphorylation: 2, 1
- MetaCyc:glutathione biosynthesis: 2, 4
- MetaCyc:beta-alanine biosynthesis II: 2, 3
- MetaCyc:L-citrulline degradation: 2, 5
- MetaCyc:L-threonine biosynthesis: 2, 5
- MetaCyc:3-dehydroquinate biosynthesis I: 2, 5
- MetaCyc:GDP-mannose biosynthesis: 2, 5
- MetaCyc:sucrose degradation III (sucrose invertase): 2, 5
- MetaCyc:L-proline biosynthesis III (from L-ornithine): 2, 1
- MetaCyc:seleno-amino acid biosynthesis (plants): 2, 7
- MetaCyc:beta-carotene biosynthesis: 2, 2
- MetaCyc:L-methionine biosynthesis II: 2, 5
- MetaCyc:S-adenosyl-L-methionine salvage II: 2, 6
- MetaCyc:violaxanthin, antheraxanthin and zeaxanthin interconversion: 2, 1
- MetaCyc:neoxanthin biosynthesis: 2, 0
- MetaCyc:cyanate degradation: 2, 3
- MetaCyc:sulfate activation for sulfonation: 2, 4
- THF recycling: 2, 2
- MetaCyc:glucose and glucose-1-phosphate degradation: 2, 1
- NAD synthesis: 2, 1
- pyruvate decarboxylation: 2, 5
- lysophosphatidic acid synthesis, chloroplast: 2, 0
- phosphatidic acid synthesis, chloroplast: 2, 0
- phosphatidylglycerol synthesis, chloroplast: 2, 1
- sulfolipid synthesis, prokaryotic pathway: 2, 2
- MetaCyc:jasmonic acid biosynthesis: 2, 3
- MetaCyc:trans, trans-farnesyl diphosphate biosynthesis: 2, 1
- MetaCyc:polyisoprenoid biosynthesis: 2, 1
- MetaCyc:alpha-carotene biosynthesis: 2, 2
- MetaCyc:4-aminobenzoate biosynthesis I: 2, 7
- MetaCyc:gamma-glutamyl cycle: 2, 5
- MetaCyc:pyrimidine salvage pathway: 2, 2
- MetaCyc:methylglyoxal degradation I: 2, 7
- MetaCyc:methylglyoxal degradation VIII: 2, 7
- MetaCyc:lysine degradation II: 2, 5
- MetaCyc:pyrimidine deoxyribonucleotide phosphorylation: 2, 1
- MetaCyc:glycine betaine biosynthesis III (plants): 2, 2
- alpha-Linolenic acid metabolism: 2, 3
- MetaCyc:L-arginine degradation I (arginase pathway): 2, 2
- Salicylic acid biosynthesis: 2, 0
- Monoterpenoid biosynthesis: 2, 2
- MetaCyc:mevalonate pathway I (eukaryotes and bacteria): 2, 5
- MetaCyc:UTP and CTP dephosphorylation I: 2, 1
- Zeatin biosynthesis: 2, 1
- MetaCyc:phosphopantothenate biosynthesis I: 2, 3
- Phosphonate and phosphinate metabolism: 2, 5
- Styrene degradation: 2, 37
- MetaCyc:mannitol biosynthesis: 2, 4
- MetaCyc:coenzyme A biosynthesis II (eukaryotic): 2, 2
- MetaCyc:pseudouridine degradation: 2, 9
- MetaCyc:allantoin degradation to glyoxylate II: 2, 3
- MetaCyc:biotin biosynthesis from 8-amino-7-oxononanoate I: 2, 2
- Polyketide sugar unit biosynthesis: 2, 3
- MetaCyc:6-hydroxymethyl-dihydropterin diphosphate biosynthesis I: 2, 4
- MetaCyc:allantoin degradation to ureidoglycolate I (urea producing): 2, 2
- Chlorocyclohexane and chlorobenzene degradation: 2, 2
- MetaCyc:4-aminobutanoate degradation I: 2, 5
- MetaCyc:S-methyl-5'-thioadenosine degradation I: 2, 4
- MetaCyc:cyanide detoxification I: 2, 6
- Pentose and glucuronate interconversions: 2, 5
- Sphingolipid metabolism: 2, 5
- MetaCyc:L-glutamate biosynthesis V: 1, 5
- Isoquinoline alkaloid biosynthesis: 1, 2
- MetaCyc:L-glutamate biosynthesis IV: 1, 2
- MetaCyc:glutathione-peroxide redox reactions: 1, 2
- MetaCyc:glycine degradation: 1, 1
- MetaCyc:ethanol degradation II: 1, 3
- MetaCyc:L-glutamine degradation I: 1, 6
- MetaCyc:L-alanine biosynthesis II: 1, 2
- MetaCyc:L-alanine degradation III: 1, 2
- MetaCyc:malate-oxaloacetate shuttle I: 1, 1
- MetaCyc:L-aspartate biosynthesis: 1, 3
- MetaCyc:L-aspartate degradation I: 1, 3
- MetaCyc:glycerol-3-phosphate shuttle: 1, 3
- MetaCyc:L-cysteine biosynthesis I: 1, 3
- MetaCyc:adenosine deoxyribonucleotides de novo biosynthesis I: 1, 1
- MetaCyc:photosynthesis light reactions I (plastocyanin): 1, 3
- MetaCyc:L-phenylalanine biosynthesis III (cytosolic, plants): 1, 3
- MetaCyc:L-tyrosine biosynthesis II: 1, 1
- MetaCyc:gallate biosynthesis: 1, 0
- MetaCyc:L-proline biosynthesis I (from L-glutamate): 1, 0
- MetaCyc:L-proline degradation I: 1, 0
- MetaCyc:abscisic acid biosynthesis: 1, 2
- MetaCyc:ascorbate glutathione cycle: 1, 4
- MetaCyc:CO2 fixation into oxaloacetate (anaplerotic): 1, 2
- UMP synthesis: 1, 2
- MetaCyc:L-glutamine biosynthesis I: 1, 3
- glutamine synthesis: 1, 3
- MetaCyc:nitrate reduction II (assimilatory): 1, 3
- nitrate assimilation: 1, 3
- MetaCyc:GDP-alpha-D-glucose biosynthesis: 1, 1
- MetaCyc:UDP-alpha-D-glucose biosynthesis: 1, 1
- PRPP synthesis: 1, 5
- MetaCyc:UDP-alpha-D-galactose biosynthesis: 1, 0
- UDP-galactose synthesis: 1, 0
- CDP-diacylglycerol synthesis, chloroplast: 1, 0
- phosphatidylglycerophosphate synthesis, chloroplast: 1, 1
- MetaCyc:sulfoquinovosyl diacylglycerol biosynthesis: 1, 1
- sulfolipid synthesis, eukaryotic pathway: 1, 1
- lipid remodeling, heat shock stress: 1, 0
- oxylipin metabolism: 1, 2
- MetaCyc:geranyl diphosphate biosynthesis: 1, 1
- MetaCyc:geranylgeranyl diphosphate biosynthesis: 1, 1
- MetaCyc:plaunotol biosynthesis: 1, 1
- Redox cofactors: 1, 0
- MetaCyc:lutein biosynthesis: 1, 2
- MetaCyc:L-asparagine biosynthesis I: 1, 0
- MetaCyc:trans-zeatin biosynthesis: 1, 0
- MetaCyc:adenine and adenosine salvage II: 1, 1
- MetaCyc:3-(4-hydroxyphenyl)pyruvate biosynthesis: 1, 6
- MetaCyc:glutathione degradation: 1, 3
- MetaCyc:phytate degradation I: 1, 3
- MetaCyc:D-myo-inositol (1,4,5)-trisphosphate degradation: 1, 3
- MetaCyc:myo-inositol biosynthesis: 1, 3
- MetaCyc:pyridoxal 5'-phosphate salvage I: 1, 1
- MetaCyc:pyridoxal 5'-phosphate salvage II (plants): 1, 1
- MetaCyc:guanosine deoxyribonucleotides de novo biosynthesis I: 1, 1
- MetaCyc:lysine degradation III: 1, 3
- MetaCyc:detoxification of reactive carbonyls in chloroplasts: 1, 3
- MetaCyc:methylglyoxal degradation III: 1, 3
- MetaCyc:putrescine degradation IV: 1, 1
- MetaCyc:selenate reduction: 1, 3
- MetaCyc:rubber biosynthesis: 1, 1
- Carotenoid biosynthesis: 1, 1
- MetaCyc:trans-lycopene biosynthesis II (oxygenic phototrophs and green sulfur bacteria): 1, 1
- MetaCyc:D-sorbitol degradation I: 1, 2
- MetaCyc:nonaprenyl diphosphate biosynthesis I: 1, 1
- MetaCyc:nonaprenyl diphosphate biosynthesis II: 1, 1
- MetaCyc:putrescine biosynthesis III: 1, 1
- MetaCyc:salicylate biosynthesis I: 1, 0
- MetaCyc:salicylate biosynthesis II: 1, 0
- MetaCyc:pyrimidine nucleobases salvage I: 1, 1
- MetaCyc:4-amino-2-methyl-5-diphosphomethylpyrimidine biosynthesis I: 1, 3
- MetaCyc:L-glutamate degradation I: 1, 2
- MetaCyc:vitamin E biosynthesis (tocotrienols): 1, 1
- MetaCyc:monoterpene biosynthesis: 1, 1
- MetaCyc:putrescine biosynthesis I: 1, 1
- Metabolism of xenobiotics by cytochrome P450: 1, 2
- MetaCyc:ubiquinol-9 biosynthesis (late decarboxylation): 1, 1
- MetaCyc:phytosterol biosynthesis (plants): 1, 1
- Benzoate degradation: 1, 2
- MetaCyc:adenine and adenosine salvage VI: 1, 2
- MetaCyc:L-ornithine biosynthesis II: 1, 1
- MetaCyc:guanosine nucleotides degradation I: 1, 1
- MetaCyc:guanosine nucleotides degradation II: 1, 1
- MetaCyc:salidroside biosynthesis: 1, 1
- MetaCyc:cytokinin-O-glucosides biosynthesis: 1, 1
- MetaCyc:hexaprenyl diphosphate biosynthesis: 1, 1
- MetaCyc:homocysteine and cysteine interconversion: 1, 2
- MetaCyc:heptaprenyl diphosphate biosynthesis: 1, 1
- Pinene, camphor and geraniol degradation: 1, 1
- MetaCyc:plastoquinol-9 biosynthesis I: 1, 1
- Sesquiterpenoid and triterpenoid biosynthesis: 1, 1
- Flavonoid biosynthesis: 1, 5
- MetaCyc:octaprenyl diphosphate biosynthesis: 1, 13
- MetaCyc:L-arginine degradation X (arginine monooxygenase pathway): 1, 28
- MetaCyc:indole-3-acetate biosynthesis II: 1, 28
- MetaCyc:pyrimidine deoxyribonucleotides dephosphorylation: 1, 0
- MetaCyc:1D-myo-inositol hexakisphosphate biosynthesis III (Spirodela polyrrhiza): 1, 0
- MetaCyc:UDP-beta-L-arabinose biosynthesis I (from UDP-alpha-D-xylose): 1, 4
- MetaCyc:tetrahydrofolate biosynthesis I: 1, 0
- MetaCyc:UDP-alpha-D-galacturonate biosynthesis I (from UDP-D-glucuronate): 1, 9
- MetaCyc:phosphatidylethanolamine biosynthesis II: 1, 5
- MetaCyc:pyrimidine ribonucleosides salvage II: 1, 2
- MetaCyc:UDP-alpha-D-xylose biosynthesis: 1, 9
- MetaCyc:urea degradation II: 1, 1
- MetaCyc:GDP-L-fucose biosynthesis II (from L-fucose): 1, 2
- Aminobenzoate degradation: 1, 0
- MetaCyc:VTC2 cycle: 1, 3
- MetaCyc:UDP-alpha-D-galacturonate biosynthesis II (from D-galacturonate): 1, 2
- Steroid hormone biosynthesis: 1, 16
- Anthocyanin biosynthesis: 1, 22
- MetaCyc:anthocyanidin modification (Arabidopsis): 1, 22
- MetaCyc:GDP-L-fucose biosynthesis I (from GDP-D-mannose): 1, 2
- Degradation of aromatic compounds: 1, 1
- MetaCyc:L-asparagine degradation I: 1, 8
- MetaCyc:guanine and guanosine salvage III: 1, 0
- MetaCyc:4-aminobutanoate degradation IV: 1, 3
- MetaCyc:pyruvate fermentation to (S)-lactate: 1, 2
- MetaCyc:pyrimidine deoxyribonucleosides salvage: 1, 2
- MetaCyc:heme a biosynthesis: 1, 1
- Lipopolysaccharide biosynthesis: 1, 2
- MetaCyc:fructose 2,6-bisphosphate biosynthesis: 1, 4
- MetaCyc:cyanide degradation: 1, 2
- MetaCyc:cinnamate esters biosynthesis: 1, 19
- MetaCyc:D-mannose degradation I: 1, 2
- MetaCyc:mannitol degradation II: 1, 2
- MetaCyc:coniferin metabolism: 1, 0
- MetaCyc:glycerol degradation I: 1, 2
- MetaCyc:UDP-beta-L-rhamnose biosynthesis: 1, 3
- MetaCyc:L-serine biosynthesis II: 1, 2
- MetaCyc:UDP-alpha-D-glucuronate biosynthesis (from myo-inositol): 1, 1
- MetaCyc:trehalose biosynthesis I: 1, 13
- MetaCyc:glycine biosynthesis: 1, 2
- MetaCyc:UDP-alpha-D-glucuronate biosynthesis (from UDP-glucose): 1, 4
- MetaCyc:L-methionine degradation I (to L-homocysteine): 1, 2
- MetaCyc:sphingolipid biosynthesis (plants): 1, 3

Biomass reaction BiomassRxn (biomass): 5 H2O, water + 10 Adenosine 5-triphosphate + Nicotinamide adenine dinucleotide + 6 Nicotinamide adenine dinucleotide phosphate - reduced + 2.5 O2, oxygen + Glucose + 5 H+, proton + Pigments + Proteins + Lipid + Starch, X+5 glucose units + Secondary metabolites and precursors prod. in chloroplast => 5 Nicotinamide adenine dinucleotide phosphate + 10 Adenosine 5-diphosphate + 10 Orthophosphate

Biomass reaction PigmentPool (biomass): 0.1305 beta-Carotene + [PR010401] Chlorophyll_a + 0.3212 [PR010401] Chlorophyll_b + 0.0112 Zeaxanthin + 0.0112 Antheraxanthin + 0.1497 Lutein + 0.0596 neoxanthin + 0.0112 Violaxanthin => Pigments